2702.518 (emmamglass/bacterialvaginosis_interactions): Nicotinate and nicotinamide metabolism
Organism: Gardnerella vaginalis
12 reactions and 13 genes.
The model file names no subsystems; reactions are grouped by the subsystem or pathway that their identifiers have in BiGG, VMH, KEGG or MetaCyc, so a group may be only a fragment of its pathway.
Identifiers like gvg:HMPREF0421_20594 are KEGG genes, often of other species, which seem to stand in for this genome's matching genes.

reaction | equation | compartment | EC | gene rule | PMID
Rxnbwi-19.X | ATP + NAD <=> NADP + ADP + H+ | cytosol | 2.7.1.23 | gvg:HMPREF0421_20594 | -
NAD diphosphatase | H2O + NAD => AMP + 2 H+ + Nicotinamide ribonucleotide | cytosol | 3.6.1.22, 3.6.1.9 | poc:NCTC13071_01717 | -
Nicotinamide ribonucleotide phosphohydrolase | Nicotinamide ribonucleotide + H2O <=> Phosphate + N-Ribosylnicotinamide | cytosol | 3.1.3.5 | bih:BIP78_1623 | -
N-ribosylnicotinamide ribohydrolase | N-Ribosylnicotinamide + H2O => Nicotinamide + beta-D-Ribofuranose + H+ | cytosol | 3.2.2.-, 3.2.2.1 | gvh:HMPREF9231_1032 or tta:Theth_1215 or gvg:HMPREF0421_21146 | -
Nicotinamidase | H2O + Nicotinamide <=> NH3 + Niacin | cytosol | 3.5.1.19, 3.5.1.4 | tep:TepRe1_1603 | -
Nicotinate Phosphoribosyltransferase | PPi + Nicotinate ribonucleotide <=> Niacin + PRPP | cytosol | 2.4.2.11 | aaxa:NCTC10138_01451 or gvh:HMPREF9231_0401 | -
Atp:Nicotinamide-Nucleotide Adenylyltransferase, Nucleus | ATP + Nicotinamide ribonucleotide <=> NAD + PPi | cytosol | 2.7.7.1, 2.7.7.18 | gvh:HMPREF9231_0707 or mul:MUL_3692 | -
Nicotinamide-D-ribonucleotide amidohydrolase | H2O + Nicotinamide ribonucleotide <=> NH3 + Nicotinate ribonucleotide | cytosol | 3.5.1.42 | gvg:HMPREF0421_20869 | -
Nicotinate D-ribonucleotide phosphohydrolase | Nicotinate ribonucleotide + H2O => Nicotinate D-ribonucleoside + Phosphate | cytosol | 3.1.3.5 | bih:BIP78_1623 | -
Atp:Nicotinamide-Nucleotide Adenylyltransferase, Nucleus | ATP + Nicotinate ribonucleotide => Deamido-NAD + PPi | cytosol | 2.7.7.1, 2.7.7.18 | gvh:HMPREF9231_0707 or mul:MUL_3692 | -
Nad(+) Synthase (Glutamine-Hydrolysing) | H2O + ATP + L-Glutamine + Deamido-NAD => NAD + PPi + AMP + L-Glutamate + 2 H+ | cytosol | 6.3.5.1 | gvh:HMPREF9231_0920 | -
Deamino-NAD+ nucleotidohydrolase | H2O + Deamido-NAD <=> AMP + 2 H+ + Nicotinate ribonucleotide | cytosol | 3.6.1.22, 3.6.1.9 | poc:NCTC13071_01717 | -